One subsystem of 867914.5 (emmamglass/PATHGENN), a genome-scale metabolic model of Staphylococcus aureus LAC: 41 reactions.
The model file names no subsystems; reactions are grouped by the subsystem or pathway that their identifiers have in BiGG, VMH, KEGG or MetaCyc, so a group may be only a fragment of its pathway.

reaction | equation | compartment | EC | gene rule | PMID
Cotransport of L-leucine and H+ | 2 H+ [extracellular] + 2 L-Leucine [extracellular] <-> 2 H+ [cytosol] + 2 L-Leucine [cytosol] | several | - | - | -
Nonpolar-Amino-Acid-Transporting Atpase | L-Proline [extracellular] + H2O [extracellular] + ATP [cytosol] -> ADP [cytosol] + Phosphate [cytosol] + H+ [cytosol] + L-Proline [cytosol] | several | 3.6.3.22 | - | -
Trans-Rxnbwi-115637.Ce.Maizeexp.Pro_Pro | H+ [extracellular] + L-Proline [extracellular] <-> H+ [cytosol] + L-Proline [cytosol] | several | - | - | -
Pantothenate transport via diffusion (extracellular to periplasm) | PAN [extracellular] <-> PAN [cytosol] | several | - | - | -
Light_rxn_1 | 2 NADPH [cytosol] + O2 [cytosol] + 14 H+ [cytosol] -> 2 H2O [extracellular] + 2 NADP [cytosol] + 12 H+ [extracellular] | several | - | - | -
deoxycytidine transport via diffusion (extracellular to periplasm) | Deoxycytidine [extracellular] <-> Deoxycytidine [cytosol] | several | - | - | -
nitrite Reductase (Ubiquinole-8, periplasm) | 3 Ubiquinol-8 [extracellular] + H+ [extracellular] + Nitrite [extracellular] -> 2 H2O [cytosol] + NH3 [cytosol] + 3 Ubiquinone-8 [cytosol] | several | - | - | -
calcium efflux  via ABC system | Ca2+ [extracellular] + H2O [extracellular] + ATP [cytosol] <-> Ca2+ [cytosol] + ADP [cytosol] + Phosphate [cytosol] + H+ [cytosol] | several | 3.6.3.-, 3.6.3.8, 7.2.2.h | - | -
sulfate transport via sodium symport | Sulfate [extracellular] + 2 Na+ [extracellular] <-> Sulfate [cytosol] + 2 Na+ [cytosol] | several | - | - | -
Cotransport of L-phenylalanine and H+ | 2 L-Phenylalanine [extracellular] + 2 H+ [extracellular] <-> 2 L-Phenylalanine [cytosol] + 2 H+ [cytosol] | several | - | - | -
deoxyguanosine transport via diffusion (extracellular to periplasm) | Deoxyguanosine [extracellular] <-> Deoxyguanosine [cytosol] | several | - | - | -
Riboflavin permease | Riboflavin [extracellular] <-> Riboflavin [cytosol] | several | - | - | -
Nonpolar-Amino-Acid-Transporting Atpase | L-Tryptophan [extracellular] + H2O [extracellular] + ATP [cytosol] -> ADP [cytosol] + Phosphate [cytosol] + L-Tryptophan [cytosol] + H+ [cytosol] | several | 3.6.3.22 | - | -
Trithionate Reductase | Trithionate [extracellular] + Ubiquinol-8 [extracellular] <-> Sulfite [cytosol] + H2S2O3 [cytosol] + Ubiquinone-8 [cytosol] | several | - | - | -
Nicotinamide Transport | Nicotinamide [extracellular] <-> Nicotinamide [cytosol] | several | - | - | -
Cotransport of L-methionine and H+ | 2 L-Methionine [extracellular] + 2 H+ [extracellular] <-> 2 L-Methionine [cytosol] + 2 H+ [cytosol] | several | - | - | -
Abc-Type Manganese Permease Complex | Mn2+ [extracellular] + H2O [extracellular] + ATP [cytosol] <-> Mn2+ [cytosol] + ADP [cytosol] + Phosphate [cytosol] + H+ [cytosol] | several | 3.6.3.35, 3.A.1.15.-, 7.2.2.c | - | -
Light_rxn_2 | 3 ADP [cytosol] + 3 Phosphate [extracellular] + 14 H+ [extracellular] <-> 3 H2O [cytosol] + 3 ATP [cytosol] + 11 H+ [cytosol] | several | - | - | -
Mg2+-Importing Atpase | Mg [extracellular] + H2O [extracellular] + ATP [cytosol] -> ADP [cytosol] + Phosphate [cytosol] + H+ [cytosol] + Mg [cytosol] | several | 3.6.3.2, 7.2.2.m | - | -
cobalt (Co+2) transport via diffusion (extracellular to periplasm) | Co2+ [extracellular] <-> Co2+ [cytosol] | several | - | - | -
Trans-Rxnbwi-115362.Ce.Maizeexp.Val_Val | L-Valine [extracellular] <-> L-Valine [cytosol] | several | - | - | -
Chloride/Proton Antiport | 2 Cl- [extracellular] + H+ [extracellular] <-> H+ [cytosol] + 2 Cl- [cytosol] | several | - | - | -
Trans-Rxnbwi-115637.Ce.Maizeexp.Tyr_Tyr | L-Tyrosine [extracellular] + H+ [extracellular] <-> H+ [cytosol] + L-Tyrosine [cytosol] | several | 2.A.3.1.- | - | -
Transport Of Deoxyadenosine, Extracellular | Deoxyadenosine [extracellular] + H+ [extracellular] <-> H+ [cytosol] + Deoxyadenosine [cytosol] | several | - | - | -
Thiamin Transport (Plasma Membrane) | Thiamin [extracellular] <-> Thiamin [cytosol] | several | - | - | -
Vitamin B6 Transport (Plasma Membrane) | Pyridoxol [extracellular] <-> Pyridoxol [cytosol] | several | - | - | -
Biotin ABC transporter | BIOT [extracellular] + H2O [extracellular] + ATP [cytosol] -> ADP [cytosol] + Phosphate [cytosol] + H+ [cytosol] + BIOT [cytosol] | several | - | - | -
Cotransport of L-cysteine and H+ | 2 H+ [extracellular] + 2 L-Cysteine [extracellular] <-> 2 H+ [cytosol] + 2 L-Cysteine [cytosol] | several | - | - | -
TRANS-RXN-227.cm | Citrulline [extracellular] <-> Citrulline [cytosol] | several | - | - | -
Folate Transport (Plasma Membrane) | Folate [extracellular] <-> Folate [cytosol] | several | - | - | -
Trans-Rxnbwi-115362.Ce.Maizeexp.Asn_Asn | L-Asparagine [extracellular] <-> L-Asparagine [cytosol] | several | - | - | -
Cotransport of L-histidine and H+ | 2 H+ [extracellular] + 2 L-Histidine [extracellular] <-> 2 H+ [cytosol] + 2 L-Histidine [cytosol] | several | - | - | -
glucose transport via diffusion (extracellular to periplasm) | D-Glucose [extracellular] <-> D-Glucose [cytosol] | several | - | - | -
L-isoleucine transport via diffusion (extracellular to periplasm) | L-Isoleucine [extracellular] <-> L-Isoleucine [cytosol] | several | - | - | -
Trans-Rxnbwi-115637.Ce.Maizeexp.Thr_Thr | H+ [extracellular] + L-Threonine [extracellular] <-> H+ [cytosol] + L-Threonine [cytosol] | several | - | - | -
sodium independent glutamine/arginine exchange | L-Arginine [extracellular] + L-Glutamine [extracellular] <-> L-Arginine [cytosol] + L-Glutamine [cytosol] | several | - | - | -
Cotransport of L-alanine and H+ | 2 L-Alanine [extracellular] + 2 H+ [extracellular] <-> 2 L-Alanine [cytosol] + 2 H+ [cytosol] | several | - | - | -
Cotransport of L-serine and H+ | 2 L-Serine [extracellular] + 2 H+ [extracellular] <-> 2 L-Serine [cytosol] + 2 H+ [cytosol] | several | - | - | -
L-lysine transport via diffusion (extracellular to periplasm) | L-Lysine [extracellular] <-> L-Lysine [cytosol] | several | - | - | -
aspartate-glutamate peroxisomal shuttle | L-Glutamate [extracellular] + L-Aspartate [extracellular] <-> L-Glutamate [cytosol] + L-Aspartate [cytosol] | several | - | - | -
Cotransport of L-glycine and H+ | 2 Glycine [extracellular] + 2 H+ [extracellular] <-> 2 Glycine [cytosol] + 2 H+ [cytosol] | several | - | - | -

Subsystem: Transport